Leptolyngbya_sp.O-77 (paromita98/RECONSTRUCTION-OF-GENOME-SCALE-METABOLIC-MODEL): L-aspartate degradation I
Organism: an organism or community that the file does not name
7 reactions and 4 genes.

1. L-Aspartate:2-oxoglutarate aminotransferase (rxn00260_c0), EC 2.6.1.1
   2-Oxoglutarate + L-Aspartate <=> L-Glutamate + Oxaloacetate  (cytosol)
   Genes: NZ_AP017367_1_1030362_1029211

2. L-Phenylalanine:2-oxoglutarate aminotransferase (rxn00493_c0), EC 2.6.1.1, 2.6.1.57, 2.6.1.27
   2-Oxoglutarate + L-Phenylalanine <=> L-Glutamate + Phenylpyruvate  (cytosol)
   Genes: NZ_AP017367_1_1030362_1029211 or NZ_AP017367_1_4654066_4652891 or NZ_AP017367_1_504158_505339

3. L-Tyrosine:2-oxoglutarate aminotransferase (rxn00527_c0), EC 2.6.1.1
   2-Oxoglutarate + L-Tyrosine <=> L-Glutamate + p-hydroxyphenylpyruvate  (cytosol)
   Genes: NZ_AP017367_1_1030362_1029211 or NZ_AP017367_1_4654066_4652891 or NZ_AP017367_1_504158_505339

4. L-Cysteine:2-oxoglutarate aminotransferase (rxn00647_c0), EC 2.6.1.1
   2-Oxoglutarate + L-Cysteine <=> L-Glutamate + Mercaptopyruvate  (cytosol)
   Genes: NZ_AP017367_1_1030362_1029211 or NZ_AP017367_1_2435402_2436535

5. L-Cysteate:2-oxoglutarate aminotransferase (rxn01757_c0), EC 2.6.1.1
   2-Oxoglutarate + L-Cysteate <=> L-Glutamate + 3-Sulfopyruvate  (cytosol)
   Genes: NZ_AP017367_1_1030362_1029211

6. 3-Sulfino-L-alanine:2-oxoglutarate aminotransferase (rxn01906_c0), EC 2.6.1.1
   2-Oxoglutarate + 3-Sulfinoalanine <=> L-Glutamate + 3-Sulfinopyruvate  (cytosol)
   Genes: NZ_AP017367_1_1030362_1029211

7. L-erythro-4-Hydroxyglutamate:2-oxoglutarate aminotransferase (rxn15507_c0), EC 2.6.1.1
   2-Oxoglutarate + (2S,4R)-2-amino-4-hydroxypentanedioate <=> L-Glutamate + (2R)-2-hydroxy-4-oxopentanedioate  (cytosol)
   Genes: NZ_AP017367_1_1030362_1029211

Genes: NZ_AP017367_1_1030362_1029211, NZ_AP017367_1_4654066_4652891, NZ_AP017367_1_504158_505339, NZ_AP017367_1_2435402_2436535